One subsystem of AGORA2 Lactobacillus johnsonii FI9785, a genome-scale metabolic model of Lactobacillus johnsonii FI9785, version 2.01: 4 reactions and 6 genes.
Reactions are grouped by the subsystem they have in other AGORA2 strains.

- 4-Aminobutanal + H2O + NAD+ → 4-Aminobutanoate + 2 H+ + NADH in the cytoplasm. Aminobutyraldehyde Dehydrogenase (EC 1.2.1.-, 1.2.1.19, 1.2.1.3), encoded by WP_012846215.1 or FI9785_RS04730. Rhea 19108; KEGG R02549; MetaNetX MNXR95191.
- Anserine + H2O ⇌ 3-Methylhistidine + beta-alanine in the cytoplasm. beta-Alanyl-N(pai)-methyl-L-histidine hydrolase, encoded by FI9785_RS02140.
- beta-Alanopine + H2O + NAD+ ⇌ beta-alanine + H+ + NADH + Pyruvate in the cytoplasm. N-(D-1-carboxyethyl)-beta-alanine:NAD+ oxidoreductase(beta-alanine-forming), encoded by FI9785_RS03520.
- H2O + N-Acetyl-beta-alanine ⇌ Acetate + beta-alanine in the cytoplasm. N-Acetyl-beta-alanine amidohydrolase, encoded by FI9785_RS00575 or WP_012845499.1.

Genes: WP_012846215.1, FI9785_RS04730, FI9785_RS02140, FI9785_RS03520, FI9785_RS00575, WP_012845499.1

Subsystem: Beta-alanine metabolism